One subsystem of Microcystis_aeruginosa_PCC_9806_net_KBase_model (jackmeersman/ComputationalBiologyResearch), a genome-scale metabolic model of Microcystis aeruginosa PCC 9806: 3 reactions and 6 genes.
The model file names no subsystems; reactions are grouped by the subsystem or pathway that their identifiers have in BiGG, VMH, KEGG or MetaCyc, so a group may be only a fragment of its pathway.

1. trans-3-Chloro-2-propene-1-ol:NAD+ oxidoreductase, EC 1.1.1.1
   NAD + trans-3-Chloro-2-propene-1-ol <-> NADH + H+ + 3-Chloroallyl aldehyde  (cytosol_0)
   Genes: kb|g.24953.CDS.3561 or kb|g.24953.CDS.3162

2. cis-3-Chloro-2-propene-1-ol:NAD+ oxidoreductase, EC 1.1.1.1
   NAD + cis-3-Chloro-2-propene-1-ol <-> NADH + H+ + cis-3-Chloroallyl aldehyde  (cytosol_0)
   Genes: kb|g.24953.CDS.3561 or kb|g.24953.CDS.3162

3. dichloromethane chloride lyase adding H2O chloride hydrolysing formaldehyde forming, EC 4.5.1.3
   H2O + Dichloromethane <-> Formaldehyde + 2 H+ + 2 Cl-  (cytosol_0)
   Genes: kb|g.24953.CDS.3536 or kb|g.24953.CDS.2330 or kb|g.24953.CDS.2204 or kb|g.24953.CDS.2614

Subsystem: Chloroalkane and chloroalkene degradation